One subsystem of SRR9205964.asm1 (Gibbons-Lab/2021_microbiome_course_data), a genome-scale metabolic model of an organism or community that the file does not name: 16 reactions and 7 genes.
The model file names no subsystems; reactions are grouped by the subsystem or pathway that their identifiers have in BiGG, VMH, KEGG or MetaCyc, so a group may be only a fragment of its pathway.

1. Ampicilin  transport out via proton antiport TtgABC system  cytoplasmexternal
   Ampicillin [cytosol] + H+ [periplasm] → Ampicillin [extracellular space] + H+ [cytosol]
   Genes: k141_29_29 or (k141_42_45 and k141_56_120 and k141_65_71)

2. Ampicilin  transport out via proton antiport TtgABC system  periplasmexternal
   Ampicillin [periplasm] + H+ [periplasm] → Ampicillin [extracellular space] + H+ [cytosol]
   Genes: k141_29_29 or (k141_42_45 and k141_56_120 and k141_65_71)

3. Chloramphenicol extrusion
   Chloramphenicol [cytosol] + H+ [periplasm] → Chloramphenicol [extracellular space] + H+ [cytosol]
   Genes: k141_29_29 or (k141_42_45 and k141_56_120 and k141_65_71)

4. Chloramphenicol extrusion via ABC system
   ATP [cytosol] + Chloramphenicol [cytosol] + H2O [cytosol] → ADP [cytosol] + Chloramphenicol [extracellular space] + H+ [cytosol] + Phosphate [cytosol]
   Genes: k141_38_62

5. Formaldehyde extrusion pump
   Formaldehyde [cytosol] + H+ [periplasm] → Formaldehyde [extracellular space] + H+ [cytosol]
   Genes: k141_42_47 and k141_65_71

6. Formaldehyde extrusion  pp
   Formaldehyde [cytosol] + H+ [periplasm] → Formaldehyde [periplasm] + H+ [cytosol]
   Genes: k141_45_169

7. Indole transport out via proton antiport  cytosolexternal
   H+ [periplasm] + Indole [cytosol] → H+ [cytosol] + Indole [extracellular space]
   Genes: k141_29_29 or (k141_42_45 and k141_56_120 and k141_65_71)

8. Indole transport out via proton antiport  periplasmexternal
   H+ [periplasm] + Indole [periplasm] → H+ [cytosol] + Indole [extracellular space]
   Genes: k141_29_29 or (k141_42_45 and k141_56_120 and k141_65_71)

9. M xylene  transport out via proton antiport  cytosolexternal
   H+ [periplasm] + M-Xylene [cytosol] → H+ [cytosol] + M-Xylene [extracellular space]
   Genes: k141_29_29 or (k141_42_45 and k141_56_120 and k141_65_71)

10. M xylene transport out via proton antiport  periplasmexternal
   H+ [periplasm] + M-Xylene [periplasm] → H+ [cytosol] + M-Xylene [extracellular space]
   Genes: k141_29_29 or (k141_42_45 and k141_56_120 and k141_65_71)

11. Phenylethanol extrusiont via ABC system
   ATP [cytosol] + H2O [cytosol] + Phenylethyl alcohol [cytosol] → ADP [cytosol] + H+ [cytosol] + Phenylethyl alcohol [extracellular space] + Phosphate [cytosol]
   Genes: k141_38_62

12. P xylene  transport out via proton antiport  cytosolexternal
   H+ [periplasm] + P-methyltoluene [cytosol] → H+ [cytosol] + P-methyltoluene [extracellular space]
   Genes: k141_29_29 or (k141_42_45 and k141_56_120 and k141_65_71)

13. P xylene transport out via proton antiport  periplasmexternal
   H+ [periplasm] + P-methyltoluene [periplasm] → H+ [cytosol] + P-methyltoluene [extracellular space]
   Genes: k141_29_29 or (k141_42_45 and k141_56_120 and k141_65_71)

14. Toluene  transport out via proton antiport  cytosolexternal
   H+ [periplasm] + Toluene [cytosol] → H+ [cytosol] + Toluene [extracellular space]
   Genes: k141_29_29 or (k141_42_45 and k141_56_120 and k141_65_71)

15. Toluene transport out via proton antiport  periplasmexternal
   H+ [periplasm] + Toluene [periplasm] → H+ [cytosol] + Toluene [extracellular space]
   Genes: k141_29_29 or (k141_42_45 and k141_56_120 and k141_65_71)

16. Tetracycline transport via TtgABC  system
   H+ [periplasm] + Tetracycline [cytosol] → H+ [cytosol] + Tetracycline [extracellular space]
   Genes: k141_29_29 or (k141_42_45 and k141_56_120 and k141_65_71)

Subsystem: Transport, solvent extrusion